Phosphatidylethanolamine Biosynthesis PE(20:5(5Z,8Z,11Z,14Z,17Z)/22:4(7Z,10Z,13Z,16Z)) (SMP0087864, PW088883)

Organism: Rattus norvegicus
Category: Metabolite Pathway / Metabolic
Propagated by homology from PW016501

Reactions
1. PC(20:5(5Z,8Z,11Z,14Z,17Z)/22:4(7Z,10Z,13Z,16Z)) + L-Serine => PS(20:5(5Z,8Z,11Z,14Z,17Z)/22:4(7Z,10Z,13Z,16Z)) + Choline; catalyst: Phosphatidylserine synthase 1 (Ptdss1); EC 2.7.8.-
2. Transport: PS(20:5(5Z,8Z,11Z,14Z,17Z)/22:4(7Z,10Z,13Z,16Z)) [Endoplasmic Reticulum Membrane] => PS(20:5(5Z,8Z,11Z,14Z,17Z)/22:4(7Z,10Z,13Z,16Z)) [Mitochondrial Inner Membrane]
3. PS(20:5(5Z,8Z,11Z,14Z,17Z)/22:4(7Z,10Z,13Z,16Z)) => PE(20:5(5Z,8Z,11Z,14Z,17Z)/22:4(7Z,10Z,13Z,16Z)) + Carbon dioxide; catalyst: Phosphatidylserine decarboxylase proenzyme, mitochondrial (Pisd)
4. Transport: PE(20:5(5Z,8Z,11Z,14Z,17Z)/22:4(7Z,10Z,13Z,16Z)) [Endoplasmic Reticulum Membrane] => PE(20:5(5Z,8Z,11Z,14Z,17Z)/22:4(7Z,10Z,13Z,16Z)) [Mitochondrial Inner Membrane]
5. Ethanolamine + Adenosine triphosphate => Adenosine diphosphate + Hydrogen Ion + O-Phosphoethanolamine; catalyst: Choline/ethanolamine kinase (Chka); EC 2.7.1.82
6. Cytidine triphosphate + O-Phosphoethanolamine => CDP-Ethanolamine + Pyrophosphate; catalyst: Ethanolamine-phosphate cytidylyltransferase (Pcyt2); EC 2.7.7.14
7. CDP-Ethanolamine + DG(20:5(5Z,8Z,11Z,14Z,17Z)/22:4(7Z,10Z,13Z,16Z)/0:0) => Cytidine monophosphate + PE(20:5(5Z,8Z,11Z,14Z,17Z)/22:4(7Z,10Z,13Z,16Z)); catalyst: Cholinephosphotransferase 1 (Chpt1)

Linked pathways
Phosphatidylcholine Biosynthesis via PC(20:5(5Z,8Z,11Z,14Z,17Z)/22:4(7Z,10Z,13Z,16Z))

Proteins
Phosphatidylserine decarboxylase proenzyme, mitochondrial (Pisd, D3ZAW2); Phosphatidylserine synthase 1 (Ptdss1, Q5PQL5); Ethanolamine-phosphate cytidylyltransferase (Pcyt2, O88637); Choline kinase alpha (Chka, Q01134); Cholinephosphotransferase 1 (Chpt1, Q66H21)

Metabolites
Adenosine diphosphate; Adenosine triphosphate; CDP-Ethanolamine; Carbon dioxide; Choline; Cytidine monophosphate; Cytidine triphosphate; DG(20:5(5Z,8Z,11Z,14Z,17Z)/22:4(7Z,10Z,13Z,16Z)/0:0); Ethanolamine; Hydrogen Ion; L-Serine; O-Phosphoethanolamine; PC(20:5(5Z,8Z,11Z,14Z,17Z)/22:4(7Z,10Z,13Z,16Z)); PE(20:5(5Z,8Z,11Z,14Z,17Z)/22:4(7Z,10Z,13Z,16Z)); PS(20:5(5Z,8Z,11Z,14Z,17Z)/22:4(7Z,10Z,13Z,16Z)); Pyrophosphate

Summary
Phosphatidylethanolamines (PE) are a class of phospholipids that incorporate a phosphoric acid headgroup into a diacylglycerol backbone. They are the second most abundant phospholipid in eukaryotic cell membranes, and contrary to phosphatidylcholine, it is concentrated with phosphatidylserine in the cell membrane's inner leaflet. In the visualization, all enzymes that are dark green in colour are membrane-localized. The first pathway synthesizes phosphatidylethanolamine from ethanolamine via the Kennedy pathway. First, the cytosol-localized enzyme choline/ethanolamine kinase catalyzes the conversion of choline into phosphocholine. Second, choline-phosphate cytidylyltransferase, localized to the endoplasmic reticulum membrane, catalyzes the conversion of phosphocholine to CDP-choline. Last, choline/ethanolaminephosphotransferase catalyzes phosphatidylcholine biosynthesis from CDP-choline. It requires either magnesium or manganese ions as cofactors. Phosphatidylethanolamine is also synthesized from phosphatidylserine at the mitochondrial inner membrane by phosphatidylserine decarboxylase. Phosphatidylserine, itself, is synthesized using a base-exchange reaction with phosphatidylcholine. This reaction is catalyzed by phosphatidylserine synthase which is located in the endoplasmic reticulum membrane.

References
PMID 15057822, PMID 15632090, PMID 22673903, PMID 15489334, PMID 6862014, PMID 2618245